One subsystem of filtered-Reactions.tbl (DriesClose/Validation-PaRMMoSaHN), a genome-scale metabolic model of an organism or community that the file does not name: 7 reactions and 1 gene.

1. glycerol-3-phosphate dehydrogenase (menaquinone 7), EC 1.1.5.3
   Glycerol-3-phosphate + Menaquinone 7 → Glycerone-phosphate + mql7  (cytosol)
   Genes: KDHFCO_05760

2. sn-glycerol 3-phosphate:ubiquinone-8 oxidoreductase, EC 1.1.5.3
   Glycerol-3-phosphate + Ubiquinone-8 → Glycerone-phosphate + Ubiquinol-8  (cytosol)
   Genes: KDHFCO_05760

3. glycerol-3-phosphate dehydrogenase (menaquinone-8), EC 1.1.5.3
   Glycerol-3-phosphate + Menaquinone 8 → Glycerone-phosphate + Menaquinol 8  (cytosol)
   Genes: KDHFCO_05760

4. anaerobic glycerol-3-phosphate dehydrogenase, EC 1.1.5.3
   Glycerol-3-phosphate + 2-Demethylmenaquinone 8 → Glycerone-phosphate + 2-Demethylmenaquinol 8  (cytosol)
   Genes: KDHFCO_05760

5. glycerol-3-phosphate dehydrogenase (methylmenaquinone 7), EC 1.1.5.3
   Glycerol-3-phosphate + methylmenaquinone 7 → Glycerone-phosphate + methymenaquinol 7  (cytosol)
   Genes: KDHFCO_05760

6. sn-glycerol 3-phosphate:ubiquinone oxidoreductase, EC 1.1.5.3
   Glycerol-3-phosphate + Q → Glycerone-phosphate + QH2  (cytosol)
   Genes: KDHFCO_05760

7. sn-glycerol 3-phosphate:quinone oxidoreductase, EC 1.1.5.3
   Glycerol-3-phosphate + Chinone → Glycerone-phosphate + Quinol  (cytosol)
   Genes: KDHFCO_05760

Subsystem: glycerol-3-phosphate to cytochrome bo oxidase electron transfer